Miscellaneous in Escherichia coli DEC1D
Subsystem of AGORA2 Escherichia coli DEC1D, a genome-scale metabolic model of Escherichia coli DEC1D, version 2.01. It holds 16 reactions and 33 genes.

- ADP + beta-L-Aldose 1-phosphate ⇌ ADP-aldose + phosphate in the cytosol. ADP:alpha-D-aldose-1-phosphate adenylyltransferase, encoded by WP_001090368.1.
- Amide + H2O ⇌ R total + Ammonium in the cytosol. Amide hydrolase, encoded by WP_001314333.1 or BC41_RS00730.
- 2,3-bisphosphonato-D-glycerate(5-) + ATP + H+ ⇌ ADP + Cyclic 2,3-bisphospho-D-glycerate + phosphate in the cytosol. cyclic 2,3-diphosphoglycerate synthase, encoded by BC41_RS07615 or WP_001219237.1.
- L-arginine + Glyceraldehyde 3-phosphate ⇌ H+ + L-N2-(2-Carboxyethyl)arginine + phosphate in the cytosol. D-Glyceraldehyde 3-phosphate phosphatase, encoded by WP_000357259.1 or BC41_RS05330.
- CO2 + H2O ⇌ H+ + Bicarbonate in the cytosol. Carboxylic Acid Dissociation (EC 4.2.1.1), encoded by BC41_RS20960 or WP_000651599.1.
- Peptidylproline-(Omega=0) ⇌ Peptidylproline-(Omega=180) in the cytosol. Peptidylproline Cis-Trans-Isomerase (EC 5.2.1.8), encoded by WP_000861331.1 or WP_071782305.1.
- N-Substituted-Aminoacyl-tRNA + H2O → N-Substituted-Amino-Acid + tRNA in the cytosol. Aminoacyl-tRNA Aminoacylhydrolase (EC 3.1.1.29), encoded by BC41_RS01495.
- Peptide-2-[3-Carboxy-3-(Methylammonio)Propyl]-L-Histidine + S-Adenosyl-L-homocysteine + H+ ⇌ Peptide-2-(3-Carboxy-3-Aminopropyl)-L-Histidine + S-Adenosyl-L-methionine in the cytosol. S-Adenosyl-L-Methionine:2- (3-Carboxy-3-Aminopropyl)-L-Histidine Methyltransferase (EC 2.1.1.98), encoded by WP_000068706.1.
- 2-Hydroxymethylnaphthalene + NAD+ ⇌ 2-Naphthaldehyde + H+ + NADH in the cytosol. alcohol:NAD+ oxidoreductase, encoded by BC41_RS03195 or BC41_RS22015 or BC41_RS01155 or WP_012578983.1 or WP_000737368.1 or WP_000234753.1 or BC41_RS18510 or BC41_RS13825 or BC41_RS14790 or BC41_RS20105 or WP_001058802.1 or WP_000645206.1.
- 1-Hydroxymethylnaphthalene + NAD+ ⇌ 1-Naphthaldehyde + H+ + NADH in the cytosol. alcohol:NAD+ oxidoreductase, encoded by BC41_RS01155 or WP_012578983.1 or BC41_RS03195 or BC41_RS22015 or BC41_RS18510 or BC41_RS13825 or BC41_RS14790 or BC41_RS20105 or WP_001058802.1 or WP_000645206.1 or WP_000737368.1 or WP_000234753.1.
- H2O + Phosphate monoester ⇌ H+ + alcohol + phosphate in the cytosol. Orthophosphoric-monoester phosphohydrolase (alkaline optimum), encoded by WP_000114251.1.
- NAD+ + Peptide diphthamide ⇌ H+ + Nicotinamide + Peptide N-(ADP-D-ribosyl)diphthamide in the cytosol. NAD+:peptide-diphthamide N-(ADP-D-ribosyl)transferase, encoded by BC41_RS21670 or WP_000477825.1.
- Primary alcohol + NAD+ ⇌ Aldehyde + H+ + NADH in the cytosol. primary_alcohol:NAD+ oxidoreductase, encoded by BC41_RS01155 or WP_012578983.1 or BC41_RS22015 or BC41_RS03195 or BC41_RS20105 or BC41_RS14790 or BC41_RS18510 or BC41_RS13825 or WP_000645206.1 or WP_001058802.1 or WP_000737368.1 or WP_000234753.1.
- [Acetyl-CoA carboxylase] phosphate + H2O ⇌ [Acetyl-CoA carboxylase] + H+ + phosphate in the cytosol. [Acetyl-CoA carboxylase] phosphate phosphohydrolase, encoded by WP_000057871.1 or WP_000482901.1.
- Hydrogen peroxide + methanol → formaldehyde + 2 H2O in the cytosol. Peroxidase (Multiple Substrates) (EC 1.11.1.21, 1.11.1.6, 1.11.1.7), encoded by (BC41_RS12535 or BC41_RS00810) or (WP_001199145.1 or BC41_RS00810).
- Secondary alcohol + NAD+ ⇌ H+ + Ketone + NADH in the cytosol. Secondary_alcohol:NAD+ oxidoreductase, encoded by WP_000234753.1 or WP_000737368.1 or WP_000645206.1 or WP_001058802.1 or BC41_RS20105 or BC41_RS14790 or BC41_RS13825 or BC41_RS18510 or BC41_RS22015 or BC41_RS03195 or WP_012578983.1 or BC41_RS01155.

Genes: WP_001090368.1, WP_001314333.1, BC41_RS00730, BC41_RS07615, WP_001219237.1, WP_000357259.1, BC41_RS05330, BC41_RS20960, WP_000651599.1, WP_000861331.1, WP_071782305.1, BC41_RS01495, WP_000068706.1, BC41_RS03195, BC41_RS22015, BC41_RS01155, WP_012578983.1, WP_000737368.1, WP_000234753.1, BC41_RS18510, BC41_RS13825, BC41_RS14790, BC41_RS20105, WP_001058802.1, WP_000645206.1, WP_000114251.1, BC41_RS21670, WP_000477825.1, WP_000057871.1, WP_000482901.1, BC41_RS12535, BC41_RS00810, WP_001199145.1